AGORA2 Salmonella enterica subsp enterica serovar Virchow str SL491: Lipopolysaccharide biosynthesis
Organism: Salmonella enterica subsp enterica serovar Virchow str SL491
30 reactions and 31 genes.

1. 3-deoxy-D-manno-octulosonic-acid 8-phosphate synthease, reversible (KDOPSr), EC 2.5.1.55
   D-Arabinose 5-phosphate + Water + Phosphoenolpyruvate <=> 3-Deoxy-D-manno-octulosonate 8-phosphate + hydrogenphosphate  (cytosol)
   Genes: SEV_RS15645

2. 3-deoxy-manno-octulosonate-8-phosphatase (KDOPP), EC 3.1.3.45
   Water + 3-Deoxy-D-manno-octulosonate 8-phosphate => 3-Deoxy-D-manno-2-octulosonate + hydrogenphosphate  (cytosol)
   Genes: SEV_RS07980

3. 3-deoxy-manno-octulosonate cytidylyltransferase (KDOCT2), EC 2.7.7.38
   CTP + 3-Deoxy-D-manno-2-octulosonate => CMP-3-deoxy-D-manno-octulosonate + Diphosphate  (cytosol)
   Genes: (WP_000011576.1 or SEV_RS20070) or (SEV_RS00150 or WP_000922421.1)

4. 3-deoxy-D-manno-octulosonic acid transferase (CDOSKT), EC 2.4.99.13
   CMP-3-deoxy-D-manno-octulosonate + KDO-lipid IV(A) <=> CMP + proton + KDO(2)-lipid IV(A)  (cytosol)

5. Endotoxin Synthesis (lauroyl transferase) (EDTXS1), EC 2.3.1.-
   Dodecanoyl-ACP (n-C12:0ACP) + KDO(2)-lipid IV(A) => acyl carrier protein + KDO(2)-lipid IV(A) with laurate  (cytosol)
   Genes: SEV_RS19190 or SEV_RS15025 or WP_000163973.1 or SEV_RS12445

6. Endotoxin Synthesis (myristoyl transferase) (EDTXS2), EC 2.3.1.-
   KDO(2)-lipid IV(A) with laurate + Myristoyl-ACP (n-C14:0ACP) => acyl carrier protein + KDO(2)-lipid (A)  (cytosol)
   Genes: WP_000448401.1

7. heptosyltransferase I (LPS core synthesis) (HEPT1), EC 2.4.1.-
   ADP-L-glycero-D-manno-heptose + KDO(2)-lipid (A) => ADP + proton + heptosyl-kdo2-lipidA  (cytosol)
   Genes: SEV_RS06010

8. heptosyltransferase II (LPS core synthesis) (HEPT2), EC 2.4.1.-
   ADP-L-glycero-D-manno-heptose + heptosyl-kdo2-lipidA => ADP + proton + heptosyl-heptosyl-kdo2-lipidA  (cytosol)
   Genes: SEV_RS06015

9. LPS heptose kinase I (LPS core synthesis) (HEPK1), EC 2.7.1.166
   ATP + heptosyl-heptosyl-kdo2-lipidA => ADP + proton + phospho-heptosyl-heptosyl-kdo2-lipidA  (cytosol)
   Genes: SEV_RS05965

10. heptosyltransferase III (LPS core synthesis) (HEPT3), EC 2.4.1.-
   ADP-L-glycero-D-manno-heptose + phospho-heptosyl-heptosyl-kdo2-lipidA => ADP + proton + heptosyl-phospho-heptosyl-heptosyl-kdo2-lipidA  (cytosol)
   Genes: SEV_RS05955

11. LPS heptose kinase II (LPS core synthesis) (HEPK2), EC 2.7.1.167
   ATP + heptosyl-phospho-heptosyl-heptosyl-kdo2-lipidA => ADP + proton + phospho-heptosyl-phospho-heptosyl-heptosyl-kdo2-lipidA  (cytosol)
   Genes: SEV_RS05990

12. 3-deoxy-D-manno-octulosonic acid transferase III (LPS core biosynthesis) (MOAT3C), EC 2.4.99.12
   CMP-3-deoxy-D-manno-octulosonate + phospho-heptosyl-phospho-heptosyl-heptosyl-kdo2-lipidA => CMP + proton + kdo-phospho-heptosyl-phospho-heptosyl-heptosyl-kdo2-lipidA  (cytosol)
   Genes: SEV_RS05995

13. rhamnosyltransferase I (LPS core biosynthesis) (RHAT1), EC 2.4.1.-
   dTDP-L-rhamnose + kdo-phospho-heptosyl-phospho-heptosyl-heptosyl-kdo2-lipidA => dTDP + proton + inner core oligosaccharide lipid A (E coli)  (cytosol)

14. glucosyltransferase I (LPS core synthesis) (GLCTR1), EC 2.4.1.-
   inner core oligosaccharide lipid A (E coli) + UDPglucose => glucosyl-inner core oligosaccharide lipid A + proton + UDP  (cytosol)
   Genes: SEV_RS05960

15. galactosyltransferase I (LPS core synthesis) (GALT1), EC 2.4.1.-
   glucosyl-inner core oligosaccharide lipid A + UDPglucose => galactosyl-glucosyl-inner core oligosaccharide lipid A + proton + UDP  (cytosol)
   Genes: SEV_RS05975

16. glucosyltransferase II (LPS core synthesis) (GLCTR2), EC 2.4.1.-
   galactosyl-glucosyl-inner core oligosaccharide lipid A + UDPglucose => glucosyl-galactosyl-glucosyl-inner core oligosaccharide lipid A + proton + UDP  (cytosol)

17. glucosyltransferase III (LPS core synthesis) (GLCTR3), EC 2.4.1.-
   glucosyl-galactosyl-glucosyl-inner core oligosaccharide lipid A + UDPglucose => glucosyl-glucosyl-galactosyl-glucosyl-inner core oligosaccharide lipid A + proton + UDP  (cytosol)

18. heptosyltransferase IV (LPS core synthesis) (HEPT4), EC 2.4.1.56
   ADP-L-glycero-D-manno-heptose + glucosyl-glucosyl-galactosyl-glucosyl-inner core oligosaccharide lipid A => ADP + core oligosaccharide lipid A + proton  (cytosol)
   Genes: SEV_RS06000

19. 3-deoxy-D-manno-octulosonic acid transferase (MOAT), EC 2.4.99.12
   CMP-3-deoxy-D-manno-octulosonate + 2,3,23-Tetrakis(beta-hydroxymyristoyl)-D-glucosaminyl-1,6-beta-D-glucosamine 1,4-bisphosphate => CMP + proton + KDO-lipid IV(A)  (cytosol)

20. sedoheptulose 7-phosphate isomerase (reversible) (S7PIr), EC 5.3.1.-
   Sedoheptulose 7-phosphate <=> D-Glycero-D-manno-heptose 7-phosphate  (cytosol)

21. D-glycero-D-manno-heptose 7-phosphate kinase (GMHEPK), EC 2.7.1.167, 2.7.7.70
   ATP + D-Glycero-D-manno-heptose 7-phosphate => ADP + D-Glycero-D-manno-heptose 1,7-bisphosphate + proton  (cytosol)

22. D-glycero-D-manno-heptose 1,7-bisphosphate phosphatase (GMHEPPA), EC 3.1.3.82, 3.1.3.83
   D-Glycero-D-manno-heptose 1,7-bisphosphate + Water => D-Glycero-D-manno-heptose 1-phosphate + hydrogenphosphate  (cytosol)
   Genes: SEV_RS00020

23. D-glycero-D-manno-hepose 1-phosphate adenyltransferase (GMHEPAT), EC 2.7.1.167, 2.7.7.70
   ATP + D-Glycero-D-manno-heptose 1-phosphate + proton => ADP-D-glycero-D-manno-heptose + Diphosphate  (cytosol)

24. ADP-D-glycero-D-manno-heptose epimerase (AGMHE), EC 5.1.3.20
   ADP-D-glycero-D-manno-heptose => ADP-L-glycero-D-manno-heptose  (cytosol)
   Genes: SEV_RS06020 or WP_000525756.1

25. dTDP-4-dehydrorhamnose reductase, reversible (TDPDRRr), EC 1.1.1.133
   dTDP-4-dehydro-6-deoxy-L-mannose(2-) + proton + Nicotinamide adenine dinucleotide phosphate - reduced <=> dTDP-L-rhamnose + Nicotinamide adenine dinucleotide phosphate  (cytosol)

26. UDP-3-O-acetylglucosamine deacetylase (UHGADA), EC 3.5.1.108
   Water + UDP-3-O-(3-hydroxytetradecanoyl)-N-acetylglucosamine => Acetate + UDP-3-O-(3-hydroxytetradecanoyl)-D-glucosamine  (cytosol)
   Genes: WP_000595487.1 or SEV_RS00640

27. UDP-3-O-(3-hydroxymyristoyl)glucosamine acyltransferase (U23GAAT), EC 2.3.1.191
   (R)-3-Hydroxytetradecanoyl-[acyl-carrier protein] + UDP-3-O-(3-hydroxytetradecanoyl)-D-glucosamine => acyl carrier protein + proton + UDP-2,3-bis(3-hydroxytetradecanoyl)glucosamine  (cytosol)
   Genes: SEV_RS00130

28. Lipid A disaccaride synthase (LPADSS), EC 2.4.1.182
   2,3-Bis(3-hydroxytetradecanoyl)-beta-D-glucosaminyl 1-phosphate + UDP-2,3-bis(3-hydroxytetradecanoyl)glucosamine => proton + Lipid A Disaccharide + UDP  (cytosol)
   Genes: SEV_RS00115 or WP_000741216.1

29. Tetraacyldisaccharide 4kinase (TDSK), EC 2.7.1.130
   ATP + Lipid A Disaccharide => ADP + proton + 2,3,23-Tetrakis(beta-hydroxymyristoyl)-D-glucosaminyl-1,6-beta-D-glucosamine 1,4-bisphosphate  (cytosol)
   Genes: SEV_RS20085 or WP_000561679.1

30. UDP-sugar hydrolase (USHD), EC 3.6.1.45
   Water + UDP-2,3-bis(3-hydroxytetradecanoyl)glucosamine => 2 proton + 2,3-Bis(3-hydroxytetradecanoyl)-beta-D-glucosaminyl 1-phosphate + UMP  (cytosol)
   Genes: SEV_RS22355

Genes: SEV_RS06020, WP_000525756.1, SEV_RS19190, SEV_RS15025, WP_000163973.1, SEV_RS12445, WP_000448401.1, SEV_RS05975, SEV_RS05960, SEV_RS00020, SEV_RS05965, SEV_RS05990, SEV_RS06010, SEV_RS06015, SEV_RS05955, SEV_RS06000, WP_000011576.1, SEV_RS20070, SEV_RS00150, WP_000922421.1, SEV_RS07980, SEV_RS15645, SEV_RS00115, WP_000741216.1, SEV_RS05995, SEV_RS20085, WP_000561679.1, SEV_RS00130, WP_000595487.1, SEV_RS00640, SEV_RS22355